L-lysine fermentation to acetate and butanoate in an organism or community that the file does not name
Subsystem of output_orthofinder_from_IAI1 (PaulineGHG/aucomana), a genome-scale metabolic model of an organism or community that the file does not name. It holds 3 reactions and 8 genes.

1. propionate kinase/acetate kinase C, anaerobic (ACETATEKIN-RXN)
   ATP + acetate ⇌ ADP + acetyl phosphate  (cytosol)
   Genes: (SF2372) or (SF3155) or (SF1859)

2. putative fused malic enzyme oxidoreductase; putative phosphotransacetylase (PHOSACETYLTRANS-RXN)
   phosphate + acetyl-CoA ⇌ acetyl phosphate + CoA  (cytosol)
   Genes: (SF2505) or (SF2373)

3. Acetyl-CoA acetyltransferase (ACETYL-COA-ACETYLTRANSFER-RXN)
   2 acetyl-CoA ⇌ CoA + acetoacetyl-CoA  (cytosol)
   Genes: (SF3921) or (SF2420) or (SF2854)

Genes: SF2372, SF3155, SF1859, SF3921, SF2420, SF2854, SF2505, SF2373